Glutathione metabolism - Sphingopyxis sp. EG6
KEGG pathway speg00480
Organism: Sphingopyxis sp. EG6 (Prokaryotes > Bacteria > Alphaproteobacteria > Sphingopyxis)
Derived from the reference map by orthology, which does not show that the pathway is active here.
Only part of this genome's gene assignments is listed here.
Class: Metabolism > Metabolism of other amino acids

Glutathione biosynthesis, glutamate => glutathione (module M00118, complete in this genome):
Step 1: L-Glutamate => gamma-L-Glutamyl-L-cysteine. ATP + L-Glutamate + L-Cysteine <=> ADP + Orthophosphate + gamma-L-Glutamyl-L-cysteine (R00894, EC 6.3.2.2). Catalysed by glutamate---cysteine ligase: SPYCW_0037.
Step 2: gamma-L-Glutamyl-L-cysteine => Glutathione. ATP + gamma-L-Glutamyl-L-cysteine + Glycine <=> ADP + Orthophosphate + Glutathione (R00497, EC 6.3.2.3). Catalysed by glutathione synthase: SPYCW_1052.

Further reactions:
- 5-Oxoproline => L-Glutamate. ATP + 5-Oxoproline + 2 H2O <=> ADP + Orthophosphate + L-Glutamate (R00251, EC 3.5.2.9). Catalysed by 5-oxoprolinase (ATP-hydrolysing): SPYCW_0281.
- Glutathione => Glutathione disulfide. Hydrogen peroxide + 2 Glutathione <=> Glutathione disulfide + 2 H2O (R00274, EC 1.11.1.9). Catalysed by glutathione peroxidase: SPYCW_1847.
- Glutathione => Cys-Gly + L-Glutamate. Glutathione + H2O <=> Cys-Gly + L-Glutamate (R00494, EC 3.4.19.13). Catalysed by gamma-glutamyltranspeptidase / glutathione hydrolase: SPYCW_0814.
- Cys-Gly => Glycine + L-Cysteine. Cys-Gly + H2O <=> L-Cysteine + Glycine (R00899, EC 3.4.11.1, 3.4.11.2). Catalysed by leucyl aminopeptidase: SPYCW_2154; aminopeptidase N: pepN (SPYCW_0653).
- Glutathione + L-Amino acid => (5-L-Glutamyl)-L-amino acid + Cys-Gly. Glutathione + L-Amino acid <=> Cys-Gly + (5-L-Glutamyl)-L-amino acid (R01262, EC 2.3.2.2). Catalysed by gamma-glutamyltranspeptidase / glutathione hydrolase: SPYCW_0814.
- R-S-Glutathione => R-S-Cysteinylglycine + L-Glutamate. R-S-Glutathione + H2O <=> R-S-Cysteinylglycine + L-Glutamate (R03916, EC 2.3.2.2). Catalysed by gamma-glutamyltranspeptidase / glutathione hydrolase: SPYCW_0814.
- R-S-Cysteinylglycine => S-Substituted L-cysteine + Glycine. R-S-Cysteinylglycine + H2O <=> S-Substituted L-cysteine + Glycine (R04951, EC 3.4.11.1, 3.4.11.2). Catalysed by leucyl aminopeptidase: SPYCW_2154; aminopeptidase N: pepN.
- Glutathione => Glutathione disulfide. 2 Glutathione + ROOH <=> Glutathione disulfide + H2O + ROH (R12578, EC 1.11.1.27). Catalysed by glutaredoxin/glutathione-dependent peroxiredoxin: SPYCW_2778.
- NADP+ => NADPH. Isocitrate + NADP+ <=> 2-Oxoglutarate + CO2 + NADPH + H+ (R00267, EC 1.1.1.42). Catalysed by isocitrate dehydrogenase: SPYCW_2290.
- NADP+ => NADPH. beta-D-Glucose 6-phosphate + NADP+ <=> D-Glucono-1,5-lactone 6-phosphate + NADPH + H+ (R02736, EC 1.1.1.363, 1.1.1.49). Catalysed by glucose-6-phosphate 1-dehydrogenase: SPYCW_2703.
- L-Ornithine => Putrescine. L-Ornithine <=> Putrescine + CO2 (R00670, EC 4.1.1.17). Catalysed by ornithine decarboxylase: SPYCW_1824.

Modules complete in this genome:
- Glutathione biosynthesis, glutamate => glutathione (M00118)
